Pathway: Fatty acid metabolism - Panthera uncia (snow leopard) (part 2 of 2)
KEGG pathway puc01212
Organism: Panthera uncia (snow leopard) (Eukaryotes > Animals > Mammals > Carnivora)
Genes are placed on KEGG's reference pathway by orthology. The organism may not use every step.

## beta-Oxidation (module M00087, complete in this genome)
Step 25: Butanoyl-CoA <=> Crotonoyl-CoA. Butanoyl-CoA + FAD <=> FADH2 + Crotonoyl-CoA (R01175, EC 1.3.3.6, 1.3.8.1, 1.3.8.7). Catalysed by acyl-CoA oxidase: ACOX3, ACOX1; butyryl-CoA dehydrogenase: ACADS; acyl-CoA dehydrogenase: ACADM; short-chain 2-methylacyl-CoA dehydrogenase: ACADSB.
Step 26: Crotonoyl-CoA <=> (S)-3-Hydroxybutanoyl-CoA. (S)-3-Hydroxybutanoyl-CoA <=> Crotonoyl-CoA + H2O (R03026, EC 4.2.1.17). Catalysed by enoyl-CoA hydratase: ECHS1; enoyl-CoA hydratase / 3-hydroxyacyl-CoA dehydrogenase / 3,2-trans-enoyl-CoA isomerase: EHHADH; enoyl-CoA hydratase / long-chain 3-hydroxyacyl-CoA dehydrogenase: HADHA.
Step 27: (S)-3-Hydroxybutanoyl-CoA <=> Acetoacetyl-CoA. (S)-3-Hydroxybutanoyl-CoA + NAD+ <=> Acetoacetyl-CoA + NADH + H+ (R01975, EC 1.1.1.35). Catalysed by 3-hydroxyacyl-CoA dehydrogenase: HADH; enoyl-CoA hydratase / 3-hydroxyacyl-CoA dehydrogenase / 3,2-trans-enoyl-CoA isomerase: EHHADH.
Step 28: Acetoacetyl-CoA <=> Acetyl-CoA. 2 Acetyl-CoA <=> CoA + Acetoacetyl-CoA (R00238, EC 2.3.1.16, 2.3.1.9). Catalysed by acetyl-CoA C-acetyltransferase: ACAT1, ACAT2; acetyl-CoA acyltransferase 2: ACAA2; acetyl-CoA acyltransferase: 125937109, HADHB; acetyl-CoA acyltransferase 1: ACAA1.

## Fatty acid elongation in mitochondria (module M00085, complete in this genome)
Step 1: Acyl-CoA + Acetyl-CoA => 3-Oxoacyl-CoA. Acyl-CoA + Acetyl-CoA <=> CoA + 3-Oxoacyl-CoA (R00391, EC 2.3.1.16). Catalysed by acetyl-CoA acyltransferase 2: ACAA2; acetyl-CoA acyltransferase: 125937109, HADHB.
Step 2: 3-Oxoacyl-CoA => (3S)-3-Hydroxyacyl-CoA. (3S)-3-Hydroxyacyl-CoA + NAD+ <=> 3-Oxoacyl-CoA + NADH + H+ (R01778, EC 1.1.1.211, 1.1.1.35). Catalysed by 3-hydroxyacyl-CoA dehydrogenase: HADH; enoyl-CoA hydratase / long-chain 3-hydroxyacyl-CoA dehydrogenase: HADHA.
Step 3: (3S)-3-Hydroxyacyl-CoA => trans-2,3-Dehydroacyl-CoA. (3S)-3-Hydroxyacyl-CoA <=> trans-2,3-Dehydroacyl-CoA + H2O (R02685, EC 4.2.1.17). Catalysed by enoyl-CoA hydratase: ECHS1; enoyl-CoA hydratase / long-chain 3-hydroxyacyl-CoA dehydrogenase: HADHA.
Step 4: trans-2,3-Dehydroacyl-CoA => Acyl-CoA. Acyl-CoA + NADP+ <=> trans-2,3-Dehydroacyl-CoA + NADPH + H+ (R07162, EC 1.3.1.38). Catalysed by mitochondrial enoyl-[acyl-carrier protein] reductase / trans-2-enoyl-CoA reductase: MECR.
Step 5: From the substrate of step 1: Butanoyl-CoA + Acetyl-CoA <=> 3-Oxohexanoyl-CoA. Reaction R01177 (ACAT1, ACAT2, ACAA2, 125937109, HADHB, ACAA1), as in step 24 of module M00087.
Step 6: 3-Oxohexanoyl-CoA <=> (S)-Hydroxyhexanoyl-CoA. Reaction R04748 (HADH, EHHADH, HADHA), as in step 23 of module M00087.
Step 7: (S)-Hydroxyhexanoyl-CoA <=> trans-Hex-2-enoyl-CoA. Reaction R04749 (ECHS1, EHHADH, HADHA), as in step 22 of module M00087.
Step 8: trans-Hex-2-enoyl-CoA => Hexanoyl-CoA. trans-Hex-2-enoyl-CoA + NADPH + H+ <=> Hexanoyl-CoA + NADP+ (R06985, EC 1.3.1.38). Catalysed by mitochondrial enoyl-[acyl-carrier protein] reductase / trans-2-enoyl-CoA reductase: MECR.
Step 9: Hexanoyl-CoA + Acetyl-CoA <=> 3-Oxooctanoyl-CoA. Reaction R04747 (ACAA2, 125937109, HADHB, ACAA1), as in step 20 of module M00087.
Step 10: 3-Oxooctanoyl-CoA <=> (S)-3-Hydroxyoctanoyl-CoA. Reaction R04745 (HADH, EHHADH, HADHA), as in step 19 of module M00087.
Step 11: (S)-3-Hydroxyoctanoyl-CoA <=> trans-Oct-2-enoyl-CoA. Reaction R04746 (ECHS1, EHHADH, HADHA), as in step 18 of module M00087.
Step 12: trans-Oct-2-enoyl-CoA => Octanoyl-CoA. Octanoyl-CoA + NADP+ <=> trans-Oct-2-enoyl-CoA + NADPH + H+ (R03776, EC 1.3.1.38). Catalysed by mitochondrial enoyl-[acyl-carrier protein] reductase / trans-2-enoyl-CoA reductase: MECR.
Step 13: Octanoyl-CoA + Acetyl-CoA <=> 3-Oxodecanoyl-CoA. Reaction R03778 (ACAA2, 125937109, HADHB, ACAA1), as in step 16 of module M00087.
Step 14: 3-Oxodecanoyl-CoA <=> (S)-Hydroxydecanoyl-CoA. Reaction R04743 (HADH, EHHADH, HADHA), as in step 15 of module M00087.
Step 15: (S)-Hydroxydecanoyl-CoA <=> trans-Dec-2-enoyl-CoA. Reaction R04744 (ECHS1, EHHADH, HADHA), as in step 14 of module M00087.
Step 16: trans-Dec-2-enoyl-CoA => Decanoyl-CoA. Decanoyl-CoA + NADP+ <=> trans-Dec-2-enoyl-CoA + NADPH + H+ (R04753, EC 1.3.1.38). Catalysed by mitochondrial enoyl-[acyl-carrier protein] reductase / trans-2-enoyl-CoA reductase: MECR.
Step 17: Decanoyl-CoA + Acetyl-CoA <=> 3-Oxododecanoyl-CoA. Reaction R04742 (ACAA2, 125937109, HADHB, ACAA1), as in step 12 of module M00087.
Step 18: 3-Oxododecanoyl-CoA <=> (S)-3-Hydroxydodecanoyl-CoA. Reaction R04741 (HADH, EHHADH, HADHA), as in step 11 of module M00087.
Step 19: (S)-3-Hydroxydodecanoyl-CoA <=> 2-trans-Dodecenoyl-CoA. Reaction R04170 (ECHS1, EHHADH, HADHA), as in step 10 of module M00087.
Step 20: 2-trans-Dodecenoyl-CoA => Lauroyl-CoA. Lauroyl-CoA + NADP+ <=> 2-trans-Dodecenoyl-CoA + NADPH + H+ (R03856, EC 1.3.1.38). Catalysed by mitochondrial enoyl-[acyl-carrier protein] reductase / trans-2-enoyl-CoA reductase: MECR.
Step 21: Lauroyl-CoA + Acetyl-CoA <=> 3-Oxotetradecanoyl-CoA. Reaction R03858 (ACAA2, 125937109, HADHB, ACAA1), as in step 8 of module M00087.
Step 22: 3-Oxotetradecanoyl-CoA <=> (S)-3-Hydroxytetradecanoyl-CoA. Reaction R04739 (HADH, EHHADH, HADHA), as in step 7 of module M00087.
Step 23: (S)-3-Hydroxytetradecanoyl-CoA <=> trans-Tetradec-2-enoyl-CoA. Reaction R04740 (ECHS1, EHHADH, HADHA), as in step 6 of module M00087.
Step 24: trans-Tetradec-2-enoyl-CoA => Tetradecanoyl-CoA. Tetradecanoyl-CoA + NADP+ <=> trans-Tetradec-2-enoyl-CoA + NADPH + H+ (R03989, EC 1.3.1.38). Catalysed by mitochondrial enoyl-[acyl-carrier protein] reductase / trans-2-enoyl-CoA reductase: MECR.
Step 25: Tetradecanoyl-CoA + Acetyl-CoA <=> 3-Oxopalmitoyl-CoA. Reaction R03991 (ACAA2, 125937109, HADHB, ACAA1), as in step 4 of module M00087.
Step 26: 3-Oxopalmitoyl-CoA <=> (S)-3-Hydroxyhexadecanoyl-CoA. Reaction R04737 (HADH, EHHADH, HADHA), as in step 3 of module M00087.
Step 27: (S)-3-Hydroxyhexadecanoyl-CoA <=> trans-Hexadec-2-enoyl-CoA. Reaction R04738 (ECHS1, EHHADH, HADHA), as in step 2 of module M00087.
Step 28: trans-Hexadec-2-enoyl-CoA => Palmitoyl-CoA. Palmitoyl-CoA + NADP+ <=> trans-Hexadec-2-enoyl-CoA + NADPH + H+ (R01278, EC 1.3.1.38). Catalysed by mitochondrial enoyl-[acyl-carrier protein] reductase / trans-2-enoyl-CoA reductase: MECR.

## beta-Oxidation, peroxisome, VLCFA (module M00861, complete in this genome)
Step 1: (6Z,9Z,12Z,15Z,18Z,21Z)-Tetracosahexaenoyl-CoA => (2E,6Z,9Z,12Z,15Z,18Z,21Z)-Tetracosaheptaenoyl-CoA. (6Z,9Z,12Z,15Z,18Z,21Z)-Tetracosahexaenoyl-CoA + Oxygen <=> (2E,6Z,9Z,12Z,15Z,18Z,21Z)-Tetracosaheptaenoyl-CoA + Hydrogen peroxide (R07934, EC 1.3.3.6). Catalysed by acyl-CoA oxidase: ACOX3, ACOX1.
Step 2: (2E,6Z,9Z,12Z,15Z,18Z,21Z)-Tetracosaheptaenoyl-CoA => (3R,6Z,9Z,12Z,15Z,18Z,21Z)-3-Hydroxytetracosahexaenoyl-CoA. (3R,6Z,9Z,12Z,15Z,18Z,21Z)-3-Hydroxytetracosahexaenoyl-CoA <=> (2E,6Z,9Z,12Z,15Z,18Z,21Z)-Tetracosaheptaenoyl-CoA + H2O (R07935, EC 4.2.1.119). Catalysed by (3R)-3-hydroxyacyl-CoA dehydrogenase / 3a,7a,12a-trihydroxy-5b-cholest-24-enoyl-CoA hydratase / enoyl-CoA hydratase 2: HSD17B4 (125934835).
Step 3: (3R,6Z,9Z,12Z,15Z,18Z,21Z)-3-Hydroxytetracosahexaenoyl-CoA => (6Z,9Z,12Z,15Z,18Z,21Z)-3-Oxotetracosahexaenoyl-CoA. (3R,6Z,9Z,12Z,15Z,18Z,21Z)-3-Hydroxytetracosahexaenoyl-CoA + NAD+ <=> (6Z,9Z,12Z,15Z,18Z,21Z)-3-Oxotetracosahexaenoyl-CoA + NADH + H+ (R07936, EC 1.1.1.-). Catalysed by (3R)-3-hydroxyacyl-CoA dehydrogenase / 3a,7a,12a-trihydroxy-5b-cholest-24-enoyl-CoA hydratase / enoyl-CoA hydratase 2: HSD17B4.
Step 4: (6Z,9Z,12Z,15Z,18Z,21Z)-3-Oxotetracosahexaenoyl-CoA => (4Z,7Z,10Z,13Z,16Z,19Z)-Docosahexaenoyl-CoA. (4Z,7Z,10Z,13Z,16Z,19Z)-Docosahexaenoyl-CoA + Acetyl-CoA <=> CoA + (6Z,9Z,12Z,15Z,18Z,21Z)-3-Oxotetracosahexaenoyl-CoA (R07937, EC 2.3.1.16, 2.3.1.176). Catalysed by acetyl-CoA acyltransferase 1: ACAA1; sterol carrier protein 2: SCP2 (125912605).
Step 5: New starting compound: (6Z,9Z,12Z,15Z,18Z)-Tetracosapentaenoyl-CoA => (2E,6Z,9Z,12Z,15Z,18Z)-Tetracosahexaenoyl-CoA. (6Z,9Z,12Z,15Z,18Z)-Tetracosapentaenoyl-CoA + Oxygen <=> (2E,6Z,9Z,12Z,15Z,18Z)-Tetracosahexaenoyl-CoA + Hydrogen peroxide (R07950, EC 1.3.3.6). Catalysed by acyl-CoA oxidase: ACOX3, ACOX1.
Step 6: (2E,6Z,9Z,12Z,15Z,18Z)-Tetracosahexaenoyl-CoA => (3R,6Z,9Z,12Z,15Z,18Z)-3-Hydroxytetracosapentaenoyl-CoA. (3R,6Z,9Z,12Z,15Z,18Z)-3-Hydroxytetracosapentaenoyl-CoA <=> (2E,6Z,9Z,12Z,15Z,18Z)-Tetracosahexaenoyl-CoA + H2O (R07951, EC 4.2.1.119). Catalysed by (3R)-3-hydroxyacyl-CoA dehydrogenase / 3a,7a,12a-trihydroxy-5b-cholest-24-enoyl-CoA hydratase / enoyl-CoA hydratase 2: HSD17B4.
Step 7: (3R,6Z,9Z,12Z,15Z,18Z)-3-Hydroxytetracosapentaenoyl-CoA => (6Z,9Z,12Z,15Z,18Z)-3-Oxotetracosapentaenoyl-CoA. (3R,6Z,9Z,12Z,15Z,18Z)-3-Hydroxytetracosapentaenoyl-CoA + NAD+ <=> (6Z,9Z,12Z,15Z,18Z)-3-Oxotetracosapentaenoyl-CoA + NADH + H+ (R07952, EC 1.1.1.-). Catalysed by (3R)-3-hydroxyacyl-CoA dehydrogenase / 3a,7a,12a-trihydroxy-5b-cholest-24-enoyl-CoA hydratase / enoyl-CoA hydratase 2: HSD17B4.
Step 8: (6Z,9Z,12Z,15Z,18Z)-3-Oxotetracosapentaenoyl-CoA => (4Z,7Z,10Z,13Z,16Z)-Docosapentaenoyl-CoA. (4Z,7Z,10Z,13Z,16Z)-Docosapentaenoyl-CoA + Acetyl-CoA <=> CoA + (6Z,9Z,12Z,15Z,18Z)-3-Oxotetracosapentaenoyl-CoA (R07953, EC 2.3.1.16, 2.3.1.176). Catalysed by acetyl-CoA acyltransferase 1: ACAA1; sterol carrier protein 2: SCP2.

## Fatty acid biosynthesis, initiation (module M00082, complete in this genome)
Step 1: Acetyl-CoA => Malonyl-CoA. ATP + Acetyl-CoA + HCO3- <=> ADP + Orthophosphate + Malonyl-CoA (R00742, EC 6.4.1.2). Catalysed by acetyl-CoA carboxylase / biotin carboxylase 1: ACACA (125926773).
Step 2: Malonyl-CoA => Malonyl-[acyl-carrier protein]. Malonyl-CoA + Acyl-carrier protein <=> CoA + Malonyl-[acyl-carrier protein] (R01626, EC 2.3.1.39, 2.3.1.85). Catalysed by [acyl-carrier-protein] S-malonyltransferase: MCAT (125919668); fatty acid synthase, animal type: FASN.
Step 3: From the substrate of step 1: Acetyl-CoA => Acetyl-[acyl-carrier protein]. Acetyl-CoA + Acyl-carrier protein <=> CoA + Acetyl-[acyl-carrier protein] (R01624, EC 2.3.1.85). Catalysed by fatty acid synthase, animal type: FASN.
Step 4: Acetyl-[acyl-carrier protein] + Malonyl-[acyl-carrier protein] => Acetoacetyl-[acp]. Reaction R04355 (FASN, OXSM), as in step 1 of module M00083.

## Further reactions
- Hexadecanoic acid => Palmitoyl-CoA. ATP + Hexadecanoic acid + CoA <=> AMP + Palmitoyl-CoA + Diphosphate (R01280, EC 6.2.1.3). Catalysed by long-chain-fatty-acid---CoA ligase: ACSL1 (125923892), ACSL4 (125931898), ACSL5 (125932977), ACSL6 (125935464); long-chain-fatty-acid---CoA ligase: ACSBG1 (125910852), 125928911, 125928912.
- Hexadecanoyl-[acp] => Hexadecanoic acid. Hexadecanoyl-[acp] + H2O <=> Acyl-carrier protein + Hexadecanoic acid (R01706, EC 2.3.1.85). Catalysed by fatty acid synthase, animal type: FASN.
- Hexadecanoyl-[acp] => 3-Oxostearoyl-[acp]. Hexadecanoyl-[acp] + Malonyl-[acyl-carrier protein] <=> 3-Oxostearoyl-[acp] + Acyl-carrier protein + CO2 (R07762, EC 2.3.1.179, 2.3.1.199). Catalysed by 3-oxoacyl-[acyl-carrier-protein] synthase II: OXSM; elongation of very long chain fatty acids protein 6: ELOVL6 (125923025).
- Palmitoyl-CoA => Hexadecanoic acid. Palmitoyl-CoA + H2O <=> CoA + Hexadecanoic acid (R01274, EC 3.1.2.22). Catalysed by palmitoyl-protein thioesterase: PPT1 (125913537), PPT2 (125938411).
- Palmitoyl-CoA => 3-Oxostearoyl-CoA. Malonyl-CoA + Palmitoyl-CoA <=> 3-Oxostearoyl-CoA + CoA + CO2 (R07758, EC 2.3.1.199). Catalysed by elongation of very long chain fatty acids protein 6: ELOVL6.
- 3-Oxostearoyl-CoA => 3-Hydroxyoctadecanoyl-CoA. 3-Oxostearoyl-CoA + NADPH + H+ <=> 3-Hydroxyoctadecanoyl-CoA + NADP+ (R07759, EC 1.1.1.330). Catalysed by 17beta-estradiol 17-dehydrogenase / very-long-chain 3-oxoacyl-CoA reductase: HSD17B12 (125912828).
- 3-Hydroxyoctadecanoyl-CoA => (2E)-Octadecenoyl-CoA. 3-Hydroxyoctadecanoyl-CoA <=> (2E)-Octadecenoyl-CoA + H2O (R07760, EC 4.2.1.134). Catalysed by very-long-chain (3R)-3-hydroxyacyl-CoA dehydratase: HACD3 (125910074), HACD1 (125920003), HACD2 (125921026), HACD4 (125925918).
- (2E)-Octadecenoyl-CoA => Stearoyl-CoA. (2E)-Octadecenoyl-CoA + NADPH + H+ <=> Stearoyl-CoA + NADP+ (R07761, EC 1.3.1.93). Catalysed by very-long-chain enoyl-CoA reductase: 125922997, TECR (125929101).
- Links Stearoyl-CoA and Oleoyl-CoA. Stearoyl-CoA + 2 Ferrocytochrome b5 + Oxygen + 2 H+ <=> Oleoyl-CoA + 2 Ferricytochrome b5 + 2 H2O (R02222, EC 1.14.19.1). Catalysed by stearoyl-CoA desaturase (Delta-9 desaturase): SCD5 (125922872), SCD (125932884).
- Linoleoyl-CoA => gamma-Linolenoyl-CoA. Linoleoyl-CoA + 2 Ferrocytochrome b5 + Oxygen + 2 H+ <=> gamma-Linolenoyl-CoA + 2 Ferricytochrome b5 + 2 H2O (R03814, EC 1.14.19.3). Catalysed by acyl-CoA 6-desaturase (Delta-6 desaturase): 125911228.
- (9Z,12Z,15Z)-Octadecatrienoyl-CoA => (6Z,9Z,12Z,15Z)-Octadecatetraenoyl-CoA. (9Z,12Z,15Z)-Octadecatrienoyl-CoA + 2 Ferrocytochrome b5 + Oxygen + 2 H+ <=> (6Z,9Z,12Z,15Z)-Octadecatetraenoyl-CoA + 2 Ferricytochrome b5 + 2 H2O (R07933, EC 1.14.19.3). Catalysed by acyl-CoA 6-desaturase (Delta-6 desaturase): 125911228.
- Oleoyl-CoA => (6Z,9Z)-Octadecadienoyl-CoA. Oleoyl-CoA + 2 Ferrocytochrome b5 + Oxygen + 2 H+ <=> (6Z,9Z)-Octadecadienoyl-CoA + 2 Ferricytochrome b5 + 2 H2O (R12167, EC 1.14.19.3). Catalysed by acyl-CoA 6-desaturase (Delta-6 desaturase): 125911228.
- L-Palmitoylcarnitine => Palmitoyl-CoA. Palmitoyl-CoA + L-Carnitine <=> CoA + L-Palmitoylcarnitine (R01923, EC 2.3.1.21). Catalysed by carnitine O-palmitoyltransferase 1, liver isoform: CPT1A (125930056); carnitine O-palmitoyltransferase 2: CPT2 (125912600); carnitine O-palmitoyltransferase 1, muscle isoform: CPT1B (125919752); carnitine O-palmitoyltransferase 1, brain isoform: CPT1C (125915337).
- (9Z,12Z,15Z,18Z,21Z)-Tetracosapentaenoyl-CoA => (6Z,9Z,12Z,15Z,18Z,21Z)-Tetracosahexaenoyl-CoA. (9Z,12Z,15Z,18Z,21Z)-Tetracosapentaenoyl-CoA + 2 Ferrocytochrome b5 + Oxygen + 2 H+ <=> (6Z,9Z,12Z,15Z,18Z,21Z)-Tetracosahexaenoyl-CoA + 2 Ferricytochrome b5 + 2 H2O (R11110, EC 1.14.19.3). Catalysed by acyl-CoA 6-desaturase (Delta-6 desaturase): 125911228.
- (9Z,12Z,15Z,18Z)-Tetracosatetraenoyl-CoA => (6Z,9Z,12Z,15Z,18Z)-Tetracosapentaenoyl-CoA. (9Z,12Z,15Z,18Z)-Tetracosatetraenoyl-CoA + 2 Ferrocytochrome b5 + Oxygen + 2 H+ <=> (6Z,9Z,12Z,15Z,18Z)-Tetracosapentaenoyl-CoA + 2 Ferricytochrome b5 + 2 H2O (R11111, EC 1.14.19.3). Catalysed by acyl-CoA 6-desaturase (Delta-6 desaturase): 125911228.
- Icosenoyl-CoA => (8Z,11Z)-Icosadienoyl-CoA. Icosenoyl-CoA + 2 Ferrocytochrome b5 + Oxygen + 2 H+ <=> (8Z,11Z)-Icosadienoyl-CoA + 2 Ferricytochrome b5 + 2 H2O (R12168, EC 1.14.19.3). Catalysed by acyl-CoA 6-desaturase (Delta-6 desaturase): 125911228.
- (8Z,11Z)-Icosadienoyl-CoA => (5Z,8Z,11Z)-Icosatrienoyl-CoA. (8Z,11Z)-Icosadienoyl-CoA + 2 Ferrocytochrome b5 + Oxygen + 2 H+ <=> (5Z,8Z,11Z)-Icosatrienoyl-CoA + 2 Ferricytochrome b5 + 2 H2O (R12169, EC 1.14.19.44). Catalysed by acyl-CoA (8-3)-desaturase (Delta-5 desaturase): 125911233.
- (11Z,14Z,17Z)-Icosatrienoyl-CoA => (8Z,11Z,14Z,17Z)-Icosatetraenoyl-CoA. (11Z,14Z,17Z)-Icosatrienoyl-CoA + 2 Ferrocytochrome b5 + Oxygen + 2 H+ <=> (8Z,11Z,14Z,17Z)-Icosatetraenoyl-CoA + 2 Ferricytochrome b5 + 2 H2O (R12170, EC 1.14.19.3). Catalysed by acyl-CoA 6-desaturase (Delta-6 desaturase): 125911228.
- (8Z,11Z,14Z,17Z)-Icosatetraenoyl-CoA => (5Z,8Z,11Z,14Z,17Z)-Icosapentaenoyl-CoA. (8Z,11Z,14Z,17Z)-Icosatetraenoyl-CoA + 2 Ferrocytochrome b5 + Oxygen + 2 H+ <=> (5Z,8Z,11Z,14Z,17Z)-Icosapentaenoyl-CoA + 2 Ferricytochrome b5 + 2 H2O (R11060, EC 1.14.19.44). Catalysed by acyl-CoA (8-3)-desaturase (Delta-5 desaturase): 125911233.
- (11Z,14Z)-Icosadienoyl-CoA => 8,11,14-Eicosatrienoyl-CoA. (11Z,14Z)-Icosadienoyl-CoA + 2 Ferrocytochrome b5 + Oxygen + 2 H+ <=> 8,11,14-Eicosatrienoyl-CoA + 2 Ferricytochrome b5 + 2 H2O (R12171, EC 1.14.19.3). Catalysed by acyl-CoA 6-desaturase (Delta-6 desaturase): 125911228.
- 8,11,14-Eicosatrienoyl-CoA => Arachidonyl-CoA. 8,11,14-Eicosatrienoyl-CoA + 2 Ferrocytochrome b5 + Oxygen + 2 H+ <=> Arachidonyl-CoA + 2 Ferricytochrome b5 + 2 H2O (R11059, EC 1.14.19.44). Catalysed by acyl-CoA (8-3)-desaturase (Delta-5 desaturase): 125911233.
- Malonate => Malonyl-CoA. ATP + Malonate + CoA <=> AMP + Diphosphate + Malonyl-CoA (R12300, EC 6.2.1.76, 6.2.1.-). Catalysed by malonyl-CoA/methylmalonyl-CoA synthetase: ACSF3 (125916544).

## Other genes on the map
- ELOVL2 (125939568): elongation of very long chain fatty acids protein 2 [K10205; EC 2.3.1.199]
- ELOVL5 (125938580): elongation of very long chain fatty acids protein 5 isoform X1 [K10244; EC 2.3.1.199]
- ELOVL1 (125912681): elongation of very long chain fatty acids protein 1 isoform X1 [K10247; EC 2.3.1.199]
- ELOVL3 (125933527): elongation of very long chain fatty acids protein 3 [K10248; EC 2.3.1.199]
- ELOVL4 (125938654): elongation of very long chain fatty acids protein 4 [K10249; EC 2.3.1.199]
- ELOVL7 (125934926): elongation of very long chain fatty acids protein 7 [K10250; EC 2.3.1.199]
- HSD17B8 (125938379): (3R)-3-hydroxyacyl-CoA dehydrogenase isoform X1 [K13370; EC 1.1.1.62, 1.1.1.239]

## Modules complete in this genome
- beta-Oxidation, acyl-CoA synthesis (M00086)
- Fatty acid elongation in endoplasmic reticulum (M00415)
- Fatty acid biosynthesis, initiation (M00082)
- Fatty acid biosynthesis, elongation (M00083)
- Fatty acid elongation in mitochondria (M00085)
- beta-Oxidation (M00087)
- beta-Oxidation, peroxisome, VLCFA (M00861)
- Fatty acid biosynthesis in mitochondria, animals (M00873)
